One subsystem of Ec_iAF1260 (sousamd/optimModels), a genome-scale metabolic model of Escherichia coli str. K-12 substr. MG1655: 13 reactions and 16 genes.

reaction | equation | compartment | EC | gene rule | PMID
4 2 Aminoethyl 1 2 benzenedioloxygen oxidoreductase deaminating flavin containing | Dopamine + H2O + O2 => 3 4 Dihydroxyphenylacetaldehyde + Hydrogen peroxide + Ammonium | periplasm | 1.4.3.6 | tynA [b1386] | -
allantoinase | Allantoin + H2O => Allantoate + H | cytosol | 3.5.2.5 | allB [b0512] | -
Cyanate aminohydrolase | Cyanate CNO + 3 H + Bicarbonate => 2 CO2 + Ammonium | cytosol | 4.2.1.104 | cynS [b0340] | -
NADHflavorubredoxin oxidoreductase | H + Nicotinamide adenine dinucleotide reduced + 2 Nitric oxide NO => H2O + Nitrous oxide + NAD+ | cytosol | 1.7.1.14 | norV [b2710] and norW [b2711] | -
Nitrate reductase Ubiquinol 8 | Ubiquinol 8 [cytosol] + Nitrate [periplasm] => Ubiquinone 8 [cytosol] + H2O [periplasm] + Nitrite [periplasm] | several | 1.7.99.4 | (napB [b2203] and napA [b2206]) and napC [b2202] and napG [b2205] and napH [b2204] | -
nitrite Reductase Ubiquinole 8 periplasm | 3 Ubiquinol 8 [cytosol] + 2 H [periplasm] + Nitrite [periplasm] => 3 Ubiquinone 8 [cytosol] + 2 H2O [periplasm] + Ammonium [periplasm] | several | - | nrfA [b4070] and nrfB [b4071] and nrfC [b4072] and nrfD [b4073] | -
nitrite Reductase Menaquinole 8 periplasm | 3 Menaquinol 8 [cytosol] + 2 H [periplasm] + Nitrite [periplasm] => 3 Menaquinone 8 [cytosol] + 2 H2O [periplasm] + Ammonium [periplasm] | several | - | nrfA [b4070] and nrfB [b4071] and nrfC [b4072] and nrfD [b4073] | -
Nitrate reductase Menaquinol 8 periplasm | Menaquinol 8 [cytosol] + Nitrate [periplasm] => Menaquinone 8 [cytosol] + H2O [periplasm] + Nitrite [periplasm] | several | 1.7.99.4 | (napB [b2203] and napA [b2206]) and napC [b2202] | -
nitric oxide dioxygenase | Nicotinamide adenine dinucleotide reduced + 2 Nitric oxide NO + 2 O2 => H + NAD+ + 2 Nitrate | cytosol | 1.14.12.17 | hmp [b2552] | -
nitric oxide dioxygenase | Nicotinamide adenine dinucleotide phosphate reduced + 2 Nitric oxide NO + 2 O2 => H + NADP+ + 2 Nitrate | cytosol | 1.14.12.17 | hmp [b2552] | -
Phenethylamine oxidase | H2O + O2 + Phenethylamine => Hydrogen peroxide + Ammonium + Phenylacetaldehyde | periplasm | 1.4.3.6 | tynA [b1386] | -
Tyramineoxygen oxidoreductase deaminating flavin containing periplasm | H2O + O2 + Tyramine => 4 Hydroxyphenylacetaldehyde + Hydrogen peroxide + Ammonium | periplasm | 1.4.3.6 | tynA [b1386] | -
Ureidoglycolate hydrolase | 2 H + H2O + Ureidoglycolate => CO2 + Glyoxylate + 2 Ammonium | cytosol | 3.5.3.19 | allA [b0505] | -

Subsystem: Nitrogen Metabolism